One subsystem of modelDecompSCT_new2 (opencobra/COBRA.papers), a genome-scale metabolic model of Homo sapiens: 193 reactions and 98 genes (part 2 of 2).

106. Formation of C16:1-Ethanolamide
   Water + 1-Hexadecenoylglycerophosphoethanolamine (C16:1 Pe, Delta 9) [hs] → Phosphatidate [hs] + Hexadecenoyl Ethanolamide, C16:1-Ethanolamide (Delta 9)
   Genes: PLD1 or PLD2

107. Formation of 1-Tridecanoylglycerophosphoethanolamine (C13:0 Pe) by Phospholipase A2
   Water + Phosphatidylethanolamine [hs] → Proton + R Total 2 Position + 1-Tridecanoylglycerophosphoethanolamine (C13:0 Pe) [hs]
   Genes: PLA2G6 or PLA2G2A or PLA2G6 or PLA2G3 or PLA2G4A or PLA2G12A or PLA2G5 or PLA2G2F or PLA2G4B or PLA2G4E

108. Formation of C13:0-Ethanolamide
   Water + 1-Tridecanoylglycerophosphoethanolamine (C13:0 Pe) [hs] → Phosphatidate [hs] + Tridecanoyl Thanolamide (C13:0)
   Genes: PLD1 or PLD2

109. Formation of 1-Pentadecanoylglycerophosphoethanolamine (C15:0 Pe) by Phospholipase A2
   Water + Phosphatidylethanolamine [hs] → Proton + R Total 2 Position + 1-Pentadecanoylglycerophosphoethanolamine (C15:0 Pe) [hs]
   Genes: PLA2G6 or PLA2G2A or PLA2G6 or PLA2G3 or PLA2G4A or PLA2G12A or PLA2G5 or PLA2G2F or PLA2G4B or PLA2G4E

110. Formation of Heptadecanoyl Thanolamide (C17:0)
   Water + 1-Pentadecanoylglycerophosphoethanolamine (C15:0 Pe) [hs] → Phosphatidate [hs] + Heptadecanoyl Thanolamide (C17:0)
   Genes: PLD1 or PLD2

111. Formation of Pentadecanoyl Thanolamide (C15:0)
   Water + 1-Pentadecanoylglycerophosphoethanolamine (C15:0 Pe) [hs] → Phosphatidate [hs] + Pentadecanoyl Thanolamide (C15:0)
   Genes: PLD1 or PLD2

112. Formation of 1-Heptadecanoylglycerophosphoethanolamine (C17:0 Pe) by Phospholipase A2
   Water + Phosphatidylethanolamine [hs] → Proton + R Total 2 Position + 1-Heptadecanoylglycerophosphoethanolamine (C17:0 Pe) [hs]
   Genes: PLA2G6 or PLA2G2A or PLA2G6 or PLA2G3 or PLA2G4A or PLA2G12A or PLA2G5 or PLA2G2F or PLA2G4B or PLA2G4E

113. Formation of 1-Linoleoylglycerophosphoethanolamine (Delta 9, 12) by Phospholipase A2
   Water + Phosphatidylethanolamine [hs] → Proton + R Total 2 Position + 1-Linoleoylglycerophosphoethanolamine (Delta 9,12) [hs]
   Genes: PLA2G6 or PLA2G2A or PLA2G6 or PLA2G3 or PLA2G4A or PLA2G12A or PLA2G5 or PLA2G2F or PLA2G4B or PLA2G4E

114. Formation of Linoleoyl Ethanolamide
   Water + 1-Linoleoylglycerophosphoethanolamine (Delta 9,12) [hs] → Phosphatidate [hs] + Linoleoyl Ethanolamide
   Genes: PLD1 or PLD2

115. Phospholipase D
   Water + Phosphatidylethanolamine [hs] → Proton + Ethanolamine + Phosphatidate-Ld-Pe-Pool
   Genes: PLD1 or PLD3 or PLD2 or PLD4

116. Phosphatidate Phosphatase
   Water + Phosphatidate-Ld-Pe-Pool → Orthophosphate + 1,2-Diacylglycerol-Ld-Pe-Pool
   Genes: PLPP1 or LPIN2 or PLPPR2 or PLPPR4 or PLPPR3 or LPIN3 or LPIN1 or PLPP2 or PLPP5 or PLPP3 or PLPP4

117. Ethanolaminephosphotransferase
   Cytidine-5'-Diphosphate-Ethanolamine + 1,2-Diacylglycerol-Ld-Pe-Pool → Proton + Cytidine 5'-Monophosphate + Phosphatidylethanolamine [hs]
   Genes: CEPT1 or SELENOI

118. S-Adenosyl-L-Methionine:Phosphatidylethanolamine N-Methyltransferase
   S-Adenosyl-L-Methionine + Phosphatidylethanolamine [hs] → 2 Proton + S-Adenosyl-L-Homocysteine + Pe-Nme-Ld-Pool
   Genes: PEMT

119. S-Adenosyl-L-Methionine:Phosphatidyl-N-Methylethanolamine N-Methyltransferase
   S-Adenosyl-L-Methionine + Pe-Nme-Ld-Pool → Proton + S-Adenosyl-L-Homocysteine + Phosphatidyl-N-Dimethylethanolamine
   Genes: PEMT

120. S-Adenosyl-L-Methionine:Phosphatidyl-N-Dimethylethanolamine N-Methyltransferase
   S-Adenosyl-L-Methionine + Phosphatidyl-N-Dimethylethanolamine → S-Adenosyl-L-Homocysteine + Phosphatidylcholine [hs]
   Genes: PEMT

121. Sphingomyelin Synthase, Formation of Sm (D18:1/21:0)
   N-Acylsphingosine + Phosphatidylcholine → Diglyceride + Sm (D18:1/21:0), Sphingomyelin  (hs)
   Genes: SGMS1 or SGMS2

122. Lipase, Extracellular, Formation of 1-Linoleoylglycerol
   Water + Diglyceride [hs] → Proton + R Total + 1-Linoleoylglycerol [hs]
   Genes: LPL or CEL

123. Lipase, Extracellular, Formation of 1-Oleoylglycerol
   Water + Diglyceride [hs] → Proton + R Total + 1-Oleoylglycerol [hs]
   Genes: LPL or CEL

124. Lipase, Extracellular, Formation of 1-Palmitoylglycerol
   Water + Diglyceride [hs] → Proton + R Total + 1-Palmitoylglycerol [hs]
   Genes: LPL or CEL

125. Lipase, Extracellular, Formation of 1-Stearoylglycerol
   Water + Diglyceride [hs] → Proton + R Total + 1-Stearoylglycerol [hs]
   Genes: LPL or CEL

126. Lipase, Extracellular, Formation of 1-Linoleoylglycerol
   Water + Diglyceride [hs] → Proton + R Total + 1-Arachidonoyl Glycerol [hs]
   Genes: LPL or CEL

127. Sphingomyelin Synthase, Formation of Sm (D18:1/22:1)
   N-Acylsphingosine + Phosphatidylcholine → Diglyceride + Sm (D18:1/22:1), Sphingomyelin  (hs)
   Genes: SGMS1 or SGMS2

128. Sphingomyelin Synthase, Formation of Sm (D18:1/22:0)
   N-Acylsphingosine + Phosphatidylcholine → Diglyceride + Sm (D18:1/22:0), Sphingomyelin  (hs)
   Genes: SGMS1 or SGMS2

129. Sphingomyelin Synthase, Formation of Sm (D18:1/23:0)
   N-Acylsphingosine + Phosphatidylcholine → Diglyceride + Sm (D18:1/23:0), Sphingomyelin  (hs)
   Genes: SGMS1 or SGMS2

130. Sphingomyelin Synthase, Formation of Sm (D18:0/24:1)
   N-Acylsphingosine + Phosphatidylcholine → Diglyceride + Sm (D18:0/24:1), Sphingomyelin  (hs)
   Genes: SGMS1 or SGMS2

131. Sphingomyelin Synthase, Formation of Sm (D18:0/24:0)
   N-Acylsphingosine + Phosphatidylcholine → Diglyceride + Sm (D18:0/24:0), Sphingomyelin  (hs)
   Genes: SGMS1 or SGMS2

132. Sphingomyelin Synthase, Formation of Sm (D18:0/24:0)
   N-Acylsphingosine + Phosphatidylcholine → Diglyceride + Sm (D18:0/25:0), Sphingomyelin  (hs)
   Genes: SGMS1 or SGMS2

133. Sphingomyelin Synthase, Formation of Sm (D18:1/15:0)
   N-Acylsphingosine + Phosphatidylcholine → Diglyceride + Sm (D18:1/15:0), Sphingomyelin  (hs)
   Genes: SGMS1 or SGMS2

134. Sphingomyelin Synthase, Formation of Sm (D18:1/16:1)
   N-Acylsphingosine + Phosphatidylcholine → Diglyceride + Sm (D18:1/16:1), Sphingomyelin  (hs)
   Genes: SGMS1 or SGMS2

135. Sphingomyelin Synthase, Formation of Sm (D18:1/16:0)
   N-Acylsphingosine + Phosphatidylcholine → Diglyceride + Sm (D18:1/16:0), Sphingomyelin  (hs)
   Genes: SGMS1 or SGMS2

136. Sphingomyelin Synthase, Formation of Sm (D18:1/17:0)
   N-Acylsphingosine + Phosphatidylcholine → Diglyceride + Sm (D18:1/17:0), Sphingomyelin  (hs)
   Genes: SGMS1 or SGMS2

137. Sphingomyelin Synthase, Formation of Sm (D18:1/18:0)
   N-Acylsphingosine + Phosphatidylcholine → Diglyceride + Sm (D18:1/18:0), Sphingomyelin  (hs)
   Genes: SGMS1 or SGMS2

138. Sphingomyelin Synthase, Formation of Sm (D18:1/18:1)
   N-Acylsphingosine + Phosphatidylcholine → Diglyceride + Sm (D18:1/18:1), Sphingomyelin  (hs)
   Genes: SGMS1 or SGMS2

139. Sphingomyelin Synthase, Formation of Sm (D18:1/20:1)
   N-Acylsphingosine + Phosphatidylcholine → Diglyceride + Sm (D18:1/20:1), Sphingomyelin  (hs)
   Genes: SGMS1 or SGMS2

140. Sphingomyelin Synthase, Formation of Sm (D18:1/20:0)
   N-Acylsphingosine + Phosphatidylcholine → Diglyceride + Sm (D18:1/20:0), Sphingomyelin  (hs)
   Genes: SGMS1 or SGMS2

141. Formation of 1-Myristoylglycerophosphocholine by Phospholipase A2
   Water + Phosphatidylcholine [hs] → Proton + R Total 2 Position + 1-Myristoylglycerophosphocholine [hs]
   Genes: PLA2G6 or PLA2G2A or PLA2G6 or PLA2G3 or PLA2G4A or PLA2G12A or PLA2G5 or PLA2G2F or PLA2G4B or PLA2G4E

142. Formation of 1-Oleoylglycerophosphocholine (Delta 9) by Phospholipase A2
   Water + Phosphatidylcholine [hs] → Proton + R Total 2 Position + 1-Oleoylglycerophosphocholine (Delta 9) [hs]
   Genes: PLA2G6 or PLA2G2A or PLA2G6 or PLA2G3 or PLA2G4A or PLA2G12A or PLA2G5 or PLA2G2F or PLA2G4B or PLA2G4E

143. Formation of 1-Palmitoleoylglycerophosphocholine (Delta 9) by Phospholipase A2
   Water + Phosphatidylcholine [hs] → Proton + R Total 2 Position + 1-Palmitoleoylglycerophosphocholine (Delta 9) [hs]
   Genes: PLA2G6 or PLA2G2A or PLA2G6 or PLA2G3 or PLA2G4A or PLA2G12A or PLA2G5 or PLA2G2F or PLA2G4B or PLA2G4E

144. Formation of 1-Palmitoylglycerophosphocholine by Phospholipase A2
   Water + Phosphatidylcholine [hs] → Proton + R Total 2 Position + 1-Palmitoylglycerophosphocholine [hs]
   Genes: PLA2G6 or PLA2G2A or PLA2G6 or PLA2G3 or PLA2G4A or PLA2G12A or PLA2G5 or PLA2G2F or PLA2G4B or PLA2G4E

145. Formation of 1-Stearoylglycerophosphocholine by Phospholipase A2
   Water + Phosphatidylcholine [hs] → Proton + R Total 2 Position + 1-Stearoylglycerophosphocholine [hs]
   Genes: PLA2G6 or PLA2G2A or PLA2G6 or PLA2G3 or PLA2G4A or PLA2G12A or PLA2G5 or PLA2G2F or PLA2G4B or PLA2G4E

146. Formation of 2-Linoleoylglycerophosphocholine by Phospholipase A2
   Water + Phosphatidylcholine [hs] → Proton + R Total 2 Position + 2-Linoleoylglycerophosphocholine [hs]
   Genes: PLA2G6 or PLA2G2A or PLA2G6 or PLA2G3 or PLA2G4A or PLA2G12A or PLA2G5 or PLA2G2F or PLA2G4B or PLA2G4E

147. Formation of 2-Oleoylglycerophosphocholine by Phospholipase A2
   Water + Phosphatidylcholine [hs] → Proton + R Total 2 Position + 2-Oleoylglycerophosphocholine [hs]
   Genes: PLA2G6 or PLA2G2A or PLA2G6 or PLA2G3 or PLA2G4A or PLA2G12A or PLA2G5 or PLA2G2F or PLA2G4B or PLA2G4E

148. Formation of 2-Palmitoylglycerophosphocholine by Phospholipase A2
   Water + Phosphatidylcholine [hs] → Proton + R Total 2 Position + 2-Palmitoylglycerophosphocholine [hs]
   Genes: PLA2G6 or PLA2G2A or PLA2G6 or PLA2G3 or PLA2G4A or PLA2G12A or PLA2G5 or PLA2G2F or PLA2G4B or PLA2G4E

149. Formation of 2-Stearoylglycerophosphocholine by Phospholipase A2
   Water + Phosphatidylcholine [hs] → Proton + R Total 2 Position + 2-Stearoylglycerophosphocholine [hs]
   Genes: PLA2G6 or PLA2G2A or PLA2G6 or PLA2G3 or PLA2G4A or PLA2G12A or PLA2G5 or PLA2G2F or PLA2G4B or PLA2G4E

150. Formation of 1-Pentadecanoylglycerophosphocholine, Sn1-Lpc (15:0) by Phospholipase A2
   Water + Phosphatidylcholine [hs] → Proton + R Total 2 Position + 1-Pentadecanoylglycerophosphocholine, Sn1-Lpc (15:0) [hs]
   Genes: PLA2G6 or PLA2G2A or PLA2G6 or PLA2G3 or PLA2G4A or PLA2G12A or PLA2G5 or PLA2G2F or PLA2G4B or PLA2G4E

151. Formation of 1-Arachidonoyl-Glycero-3-Phosphocholine by Phospholipase A2
   Water + Phosphatidylcholine [hs] → Proton + R Total 2 Position + 1-Arachidonoyl-Glycero-3-Phosphocholine [hs]
   Genes: PLA2G6 or PLA2G2A or PLA2G6 or PLA2G3 or PLA2G4A or PLA2G12A or PLA2G5 or PLA2G2F or PLA2G4B or PLA2G4E

152. Formation of 1-Octadeca-Trienoylglycerophosphocholine, Sn1-Lpc (18:3, Delta 9, 12, 15) by Phospholipase A2
   Water + Phosphatidylcholine [hs] → Proton + R Total 2 Position + 1-Octadeca-Trienoylglycerophosphocholine, Sn1-Lpc (18:3, Delta 9, 12, 15) [hs]
   Genes: PLA2G6 or PLA2G2A or PLA2G6 or PLA2G3 or PLA2G4A or PLA2G12A or PLA2G5 or PLA2G2F or PLA2G4B or PLA2G4E

153. Formation of 1-Octadeca-Trienoylglycerophosphocholine, Sn1-Lpc (18:3, Delta 6, 9, 12) by Phospholipase A2
   Water + Phosphatidylcholine [hs] → Proton + R Total 2 Position + 1-Octadeca-Trienoylglycerophosphocholine, Sn1-Lpc (18:3, Delta 6, 9, 12) [hs]
   Genes: PLA2G6 or PLA2G2A or PLA2G6 or PLA2G3 or PLA2G4A or PLA2G12A or PLA2G5 or PLA2G2F or PLA2G4B or PLA2G4E

154. Formation of 1-NoNADecanoylglycerophosphocholine, Sn1-Lpc (19:0) by Phospholipase A2
   Water + Phosphatidylcholine [hs] → Proton + R Total 2 Position + 1-Nonadecanoylglycerophosphocholine, Sn1-Lpc (19:0) [hs]
   Genes: PLA2G6 or PLA2G2A or PLA2G6 or PLA2G3 or PLA2G4A or PLA2G12A or PLA2G5 or PLA2G2F or PLA2G4B or PLA2G4E

155. Formation of 1-Eicosenoylglycerophosphocholine (Delta 11) , Sn1-Lpc (20:1) by Phospholipase A2
   Water + Phosphatidylcholine [hs] → Proton + R Total 2 Position + 1-Eicosenoylglycerophosphocholine (Delta 11) ,Sn1-Lpc (20:1) [hs]
   Genes: PLA2G6 or PLA2G2A or PLA2G6 or PLA2G3 or PLA2G4A or PLA2G12A or PLA2G5 or PLA2G2F or PLA2G4B or PLA2G4E

156. Formation of 1-Eicosatetraenoylglycerophosphocholine (Delta 8, 11, 14, 17), Sn1-Lpc (20:4) by Phospholipase A2
   Water + Phosphatidylcholine [hs] → Proton + R Total 2 Position + 1-Eicosatetraenoylglycerophosphocholine (Delta 8, 11, 14, 17), Sn1-Lpc (20:4) [hs]
   Genes: PLA2G6 or PLA2G2A or PLA2G6 or PLA2G3 or PLA2G4A or PLA2G12A or PLA2G5 or PLA2G2F or PLA2G4B or PLA2G4E

157. Formation of 1-Eicosapentenoylglycerophosphocholine (Delta 5, 8, 11, 14, 17), Sn1-Lpc (20:5) by Phospholipase A2
   Water + Phosphatidylcholine [hs] → Proton + R Total 2 Position + 1-Eicosapentenoylglycerophosphocholine (Delta 5, 8, 11, 14, 17), Sn1-Lpc (20:5) [hs]
   Genes: PLA2G6 or PLA2G2A or PLA2G6 or PLA2G3 or PLA2G4A or PLA2G12A or PLA2G5 or PLA2G2F or PLA2G4B or PLA2G4E

158. Formation of 1-Docosatetraenoylglycerophosphocholine (Delta 7, 10, 13, 16), Sn1-Lpc (22:4) by Phospholipase A2
   Water + Phosphatidylcholine [hs] → Proton + R Total 2 Position + 1-Docosatetraenoylglycerophosphocholine (Delta 7, 10, 13, 16), Sn1-Lpc (22:4) [hs]
   Genes: PLA2G6 or PLA2G2A or PLA2G6 or PLA2G3 or PLA2G4A or PLA2G12A or PLA2G5 or PLA2G2F or PLA2G4B or PLA2G4E

159. Formation of 1-Docosapentenoylglycerophosphocholine (Delta 7, 10, 13, 16, 19), Sn1-Lpc (22:5)-W3 by Phospholipase A2
   Water + Phosphatidylcholine [hs] → Proton + R Total 2 Position + 1-Docosapentenoylglycerophosphocholine (Delta 7, 10, 13, 16, 19), Sn1-Lpc (22:5)-W3 [hs]
   Genes: PLA2G6 or PLA2G2A or PLA2G6 or PLA2G3 or PLA2G4A or PLA2G12A or PLA2G5 or PLA2G2F or PLA2G4B or PLA2G4E

160. Formation of 1-Docosapentenoylglycerophosphocholine (Delta 4, 7, 10, 13, 16), Sn1-Lpc (22:5)-W6 by Phospholipase A2
   Water + Phosphatidylcholine [hs] → Proton + R Total 2 Position + 1-Docosapentenoylglycerophosphocholine (Delta 4, 7, 10, 13, 16), Sn1-Lpc (22:5)-W6 [hs]
   Genes: PLA2G6 or PLA2G2A or PLA2G6 or PLA2G3 or PLA2G4A or PLA2G12A or PLA2G5 or PLA2G2F or PLA2G4B or PLA2G4E

161. Formation of 1-Docosahexenoylglycerophosphocholine (Delta 4, 7, 10, 13, 16, 19), Sn1-Lpc (22:6) by Phospholipase A2
   Water + Phosphatidylcholine [hs] → Proton + R Total 2 Position + 1-Docosahexenoylglycerophosphocholine (Delta 4, 7, 10, 13, 16, 19), Sn1-Lpc (22:6) [hs]
   Genes: PLA2G6 or PLA2G2A or PLA2G6 or PLA2G3 or PLA2G4A or PLA2G12A or PLA2G5 or PLA2G2F or PLA2G4B or PLA2G4E

162. Formation of 1-Dihomo-Linolenoylglycerophosphocholine (20:3, Delta 8, 11, 14), Lysopc A C20:3 by Phospholipase A2
   Water + Phosphatidylcholine [hs] → Proton + R Total 2 Position + 1-Dihomo-Linolenoylglycerophosphocholine (20:3, Delta 8, 11, 14), Lysopc A C20:3 [hs]
   Genes: PLA2G6 or PLA2G2A or PLA2G6 or PLA2G3 or PLA2G4A or PLA2G12A or PLA2G5 or PLA2G2F or PLA2G4B or PLA2G4E

163. Formation of 1-Lignocericylglycerophosphocholine (24:0), Lysopc A C24 by Phospholipase A2
   Water + Phosphatidylcholine [hs] → Proton + R Total 2 Position + 1-Lignocericylglycerophosphocholine (24:0), Lysopc A C24 [hs]
   Genes: PLA2G6 or PLA2G2A or PLA2G6 or PLA2G3 or PLA2G4A or PLA2G12A or PLA2G5 or PLA2G2F or PLA2G4B or PLA2G4E

164. Formation of Lysopc A C26:1 (Delta 5) by Phospholipase A2
   Water + Phosphatidylcholine [hs] → Proton + R Total 2 Position + Lysopc A C26:1 (Delta 5) [hs]
   Genes: PLA2G6 or PLA2G2A or PLA2G6 or PLA2G3 or PLA2G4A or PLA2G12A or PLA2G5 or PLA2G2F or PLA2G4B or PLA2G4E

165. Formation of Lysopc A C28:1 (Delta 5) by Phospholipase A2
   Water + Phosphatidylcholine [hs] → Proton + R Total 2 Position + Lysopc A C28:1 (Delta 5) [hs]
   Genes: PLA2G6 or PLA2G2A or PLA2G6 or PLA2G3 or PLA2G4A or PLA2G12A or PLA2G5 or PLA2G2F or PLA2G4B or PLA2G4E

166. Formation of Lysopc A C28:0 by Phospholipase A2
   Water + Phosphatidylcholine [hs] → Proton + R Total 2 Position + Lysopc A C28:0 [hs]
   Genes: PLA2G6 or PLA2G2A or PLA2G6 or PLA2G3 or PLA2G4A or PLA2G12A or PLA2G5 or PLA2G2F or PLA2G4B or PLA2G4E

167. Formation of 1-Docosahexaenoylglycerophosphocholine by Phospholipase A2
   Water + Phosphatidylcholine [hs] → Proton + R Total 2 Position + 1-Docosahexaenoylglycerophosphocholine [hs]
   Genes: PLA2G6 or PLA2G2A or PLA2G6 or PLA2G3 or PLA2G4A or PLA2G12A or PLA2G5 or PLA2G2F or PLA2G4B or PLA2G4E

168. Formation of 1-Eicosadienoylglycerophosphocholine (Delta 11, 14) by Phospholipase A2
   Water + Phosphatidylcholine [hs] → Proton + R Total 2 Position + 1-Eicosadienoylglycerophosphocholine (Delta 11,14) [hs]
   Genes: PLA2G6 or PLA2G2A or PLA2G6 or PLA2G3 or PLA2G4A or PLA2G12A or PLA2G5 or PLA2G2F or PLA2G4B or PLA2G4E

169. Formation of 1-Eicosatrienoylglycerophosphocholine (Delta 11, 14, 17) by Phospholipase A2
   Water + Phosphatidylcholine [hs] → Proton + R Total 2 Position + 1-Eicosatrienoylglycerophosphocholine (Delta 11, 14, 17) [hs]
   Genes: PLA2G6 or PLA2G2A or PLA2G6 or PLA2G3 or PLA2G4A or PLA2G12A or PLA2G5 or PLA2G2F or PLA2G4B or PLA2G4E

170. Formation of 1-Heptadecanoylglycerophosphocholine by Phospholipase A2
   Water + Phosphatidylcholine [hs] → Proton + R Total 2 Position + 1-Heptadecanoylglycerophosphocholine [hs]
   Genes: PLA2G6 or PLA2G2A or PLA2G6 or PLA2G3 or PLA2G4A or PLA2G12A or PLA2G5 or PLA2G2F or PLA2G4B or PLA2G4E

171. Formation of 1-Linoleoylglycerophosphocholine (Delta 9, 12) by Phospholipase A2
   Water + Phosphatidylcholine [hs] → Proton + R Total 2 Position + 1-Linoleoylglycerophosphocholine (Delta 9,12) [hs]
   Genes: PLA2G6 or PLA2G2A or PLA2G6 or PLA2G3 or PLA2G4A or PLA2G12A or PLA2G5 or PLA2G2F or PLA2G4B or PLA2G4E

172. Formation of VLDL
   2 Phosphatidylcholine [hs] + 2 Cholesterol + 5 Triglyceride [hs] + 0.2 ApoB100 + 0.2 ApoC1 + 0.2 ApoC2 + 0.2 ApoC3 → Very Low Density Lipoprotein [hs]

173. Formation of LDL
   2 Phosphatidylcholine [hs] + 5 Cholesterol + Triglyceride [hs] + 2 ApoB100 → Low Density Lipoprotein [hs]

174. Formation of HDL
   2 Phosphatidylcholine [hs] + 2 Cholesterol + Triglyceride [hs] + Apoa1 + ApoC1 + ApoC2 + ApoC3 + ApoE → High Density Lipoprotein [hs]

175. Phospholipase D
   Water + Phosphatidylcholine [hs] → Proton + Choline + Phosphatidate-Ld-Pc-Pool
   Genes: PLD1 or PLD3 or PLD2 or PLD4 or PLD6

176. Phosphatidate Phosphatase
   Water + Phosphatidate-Ld-Pc-Pool → Orthophosphate + 1,2-Diacylglycerol-Ld-Pc-Pool
   Genes: PLPP1 or LPIN2 or PLPPR2 or PLPPR4 or PLPPR3 or LPIN3 or LPIN1 or PLPP2 or PLPP5 or PLPP3 or PLPP4

177. Diacylglycerol Cholinephosphotransferase
   Cytidine-5'-Diphosphatecholine + 1,2-Diacylglycerol-Ld-Pc-Pool → Proton + Cytidine 5'-Monophosphate + Phosphatidylcholine [hs]
   Genes: CHPT1 or CEPT1

178. Diacylglycerol Cholinephosphotransferase
   Cytidine-5'-Diphosphatecholine + 1,2-Diacylglycerol-Bile-Pc-Pool → Cytidine 5'-Monophosphate + Bile-Pc-Pool
   Genes: CHPT1 or CEPT1

179. Glycerol:NADP+ Oxidoreductase
   Nicotinamide Adenine Dinucleotide Phosphate + Glycerol ⇌ Proton + Nicotinamide Adenine Dinucleotide Phosphate - Reduced + D-Glyceraldehyde
   Genes: AKR1B1 or AKR1A1

180. Phosphoethanolamine Cytidyltransferase, EC 2.7.7.14
   Proton + Cytidine-5'-Triphosphate + Ethanolamine Phosphate → Diphosphate + Cytidine-5'-Diphosphate-Ethanolamine
   Genes: PCYT2

181. Diacylglycerol Cholinephosphotransferase
   Cytidine-5'-Diphosphate-Ethanolamine + 1,2-Diacyl-Sn-Glycerol (Didodecanoyl, N-C12:0) → Proton + Cytidine 5'-Monophosphate + Phosphatidylethanolamine [hs]

182. Sphinganine-1-Phosphate Pamlmitaldehyde-Lyase Sphingolipid Metabolism
   Ethanolamine Phosphate + Hexadecanal → (2S,3R)-2-Azaniumyl-3-Hydroxyoctadecyl Phosphate
   Genes: SGPL1

183. Formation of Stearoyl Ethanolamide
   Water + 1-Stearoylglycerophosphoethanolamine [hs] → Phosphatidate [hs] + Stearoyl Ethanolamide
   Genes: PLD1 or PLD2

184. 1-Acylglycerol-3-Phosphate O-Acyltransferase 1 (C18:2)
   Lysophosphatidic Acid [hs] + Linoleic Coenzyme A → Coenzyme A + Phosphatidate [hs]

185. Formation of IDL
   4 Cholesterol + 4 Triglyceride [hs] + 0.5 ApoB100 + 0.5 ApoE → Intermediate Density Lipoprotein [hs]

186. Formation of Chylomicron
   Triglyceride [hs] + Apoa1 + ApoB100 + ApoC1 + ApoC2 + ApoC3 + ApoE → Chylomicron Lipoprotein [hs]

187. Lipoprotein Lipase
   Chylomicron → 77243 Tags-Chylomicron-Pool + Chylomicron-Remnant
   Genes: MGLL or ABHD12 or SDC1 or HSPG2 or ABHD6 or LPL or GPIHBP1

188. Lipoprotein Lipase
   Water + Tags-Chylomicron-Pool → 1,2-Diacylglycerol-Chylomicron-Pool + Fatty-Acid-Chylomicron-Pool
   Genes: LPL

189. Triacylglycerol Lipase
   Water + 1,2-Diacylglycerol-Chylomicron-Pool → Fatty-Acid-Chylomicron-Pool + Monoacylglycerol-Chylomicron-Pool
   Genes: PNPLA4 or LIPE or PNPLA3 or LIPG or AADAC or DAGLA or DAGLB or PNLIPRP2 or LIPC or CEL or PNLIP or PNPLA2 or LIPF or PNLIPRP1 or PNLIPRP3

190. 1-Acylglycerol-3-Phosphate O-Acyltransferase
   Acyl Coenzyme A-Bile-Pc-Pool + 1-Acylglycerol-3P-Bile-Pc-Pool → Coenzyme A + Phosphatidate-Bile-Pc-Pool
   Genes: ABHD5 or AGPAT4 or MBOAT2 or AGPAT5 or AGPAT3 or AGPAT2 or MBOAT1 or LCLAT1 or AGPAT1 or AGPAT1 or AGPAT1 or AGPAT1 or AGPAT1 or AGPAT1 or AGPAT1

191. Phosphatidate Phosphatase
   Water + Phosphatidate-Bile-Pc-Pool → Orthophosphate + 1,2-Diacylglycerol-Bile-Pc-Pool
   Genes: PLPP1 or LPIN2 or PLPPR2 or PLPPR4 or PLPPR3 or LPIN3 or LPIN1 or PLPP2 or PLPP5 or PLPP3 or PLPP4

192. Platelet-Activating Factor Acetylhydrolase
   Water + 1-Alkyl 2-Acteylglycerol 3-Phosphocholine [hs] → Proton + Acetate + 1-Alkyl 2-Lysoglycerol 3-Phosphocholine [hs]
   Genes: (PAFAH2) or (PAFAH1B2 and PAFAH1B3) or (PAFAH1B2 and PAFAH1B3 and PAFAH1B1)

193. Alkyl Glycerol Phosphocholine Acetyl Transferase
   Acetyl Coenzyme A + 1-Alkyl 2-Lysoglycerol 3-Phosphocholine [hs] → Coenzyme A + 1-Alkyl 2-Acteylglycerol 3-Phosphocholine [hs]

Subsystem: Glycerophospholipid metabolism